Cardiolipin Biosynthesis CL(i-12:0/i-15:0/i-15:0/i-24:0) (SMP0052211, PW053119)

Organism: Homo sapiens
Category: Disease

Reactions
1. NADH + Dihydroxyacetone phosphate + Hydrogen Ion => NAD + Glycerol 3-phosphate; catalyst: Glycerol-3-phosphate dehydrogenase [NAD(+)], cytoplasmic (GPD1)
2. Isododecanoyl-CoA + Glycerol 3-phosphate => Coenzyme A + LPA(i-12:0/0:0); catalyst: Glycerol-3-phosphate acyltransferase 1, mitochondrial (GPAM)
3. LPA(i-12:0/0:0) + Isopentadecanoyl-CoA => Coenzyme A + PA(i-12:0/i-15:0); catalyst: 1-acyl-sn-glycerol-3-phosphate acyltransferase epsilon (AGPAT5)
4. Cytidine triphosphate + PA(i-12:0/i-15:0) => Pyrophosphate + CDP-DG(i-12:0/i-15:0); catalyst: Phosphatidate cytidylyltransferase 2 (CDS2); EC 2.7.7.41
5. Glycerol 3-phosphate + CDP-DG(i-12:0/i-15:0) => PGP(i-12:0/i-15:0) + Cytidine monophosphate; catalyst: CDP-diacylglycerol--glycerol-3-phosphate 3-phosphatidyltransferase, mitochondrial (PGS1); EC 2.7.8.5
6. PGP(i-12:0/i-15:0) + Water => PG(i-12:0/i-15:0) + Phosphate; catalyst: Phosphatidylglycerophosphatase and protein-tyrosine phosphatase 1 (PTPMT1)
7. CDP-DG(i-15:0/i-24:0) + PG(i-12:0/i-15:0) => Cytidine monophosphate + CL(i-12:0/i-15:0/i-15:0/i-24:0); catalyst: Cardiolipin synthase (CRLS1)

Linked pathways
Glycolysis via Dihydroxyacetone phosphate

Proteins
Phosphatidate cytidylyltransferase 2 (CDS2, O95674); Cardiolipin synthase (CRLS1, Q9UJA2); CDP-diacylglycerol--glycerol-3-phosphate 3-phosphatidyltransferase, mitochondrial (PGS1, Q32NB8); Glycerol-3-phosphate acyltransferase 1, mitochondrial (GPAM, Q9HCL2); Glycerol-3-phosphate dehydrogenase [NAD(+)], cytoplasmic (GPD1, P21695); Phosphatidylglycerophosphatase and protein-tyrosine phosphatase 1 (PTPMT1, Q8WUK0); 1-acyl-sn-glycerol-3-phosphate acyltransferase epsilon (AGPAT5, Q9NUQ2)

Metabolites
CDP-DG(i-12:0/i-15:0); CDP-DG(i-15:0/i-24:0); CL(i-12:0/i-15:0/i-15:0/i-24:0); Coenzyme A; Cytidine monophosphate; Cytidine triphosphate; Dihydroxyacetone phosphate; Glycerol 3-phosphate; Hydrogen Ion; Isododecanoyl-CoA; Isopentadecanoyl-CoA; LPA(i-12:0/0:0); NAD; NADH; PA(i-12:0/i-15:0); PG(i-12:0/i-15:0); PGP(i-12:0/i-15:0); Phosphate; Pyrophosphate; Water

Summary
Cardiolipin (CL) is an important component of the inner mitochondrial membrane where it constitutes about 20% of the total lipid composition. It is essential for the optimal function of numerous enzymes that are involved in mitochondrial energy metabolism. (Wikipedia) Cardiolipin biosynthesis occurs mainly in the mitochondria, but there also exists an alternative synthesis route for CDP-diacylglycerol that takes place in the endoplasmic reticulum. This second route may supplement this pathway. All membrane-localized enzymes are coloured dark green in the image. First, dihydroxyacetone phosphate (or glycerone phosphate) from glycolysis is used by the cytosolic enzyme glycerol-3-phosphate dehydrogenase [NAD(+)] to synthesize sn-glycerol 3-phosphate. Second, the mitochondrial outer membrane enzyme glycerol-3-phosphate acyltransferase esterifies an acyl-group to the sn-1 position of sn-glycerol 3-phosphate to form 1-acyl-sn-glycerol 3-phosphate (lysophosphatidic acid or LPA). Third, the enzyme 1-acyl-sn-glycerol-3-phosphate acyltransferase converts LPA into phosphatidic acid (PA or 1,2-diacyl-sn-glycerol 3-phosphate) by esterifying an acyl-group to the sn-2 position of the glycerol backbone. PA is then transferred to the inner mitochondrial membrane to continue cardiolipin synthesis. Fourth, magnesium-dependent phosphatidate cytidylyltransferase catalyzes the conversion of PA into CDP-diacylglycerol. Fifth, CDP-diacylglycerol--glycerol-3-phosphate 3-phosphatidyltransferase synthesizes phosphatidylglycerophosphate (PGP). Sixth, phosphatidylglycerophosphatase and protein-tyrosine phosphatase dephosphorylates PGP to form phosphatidylglycerol (PG). Last, cardiolipin synthase catalyzes the synthesis of cardiolipin by transferring a phosphatidyl group from a second CDP-diacylglycerol to PG. It requires a divalent metal cation cofactor. Newly synthesized cardiolipins undergo remodeling, a process carried out by the enzyme tafazzin. A mutated tafazzin gene disrupts this post-synthetic remodeling and causes Barth syndrome (BTHS), an X-linked human disease (PMID: 16973164). BTHS patients seem to lack acyl specificity and consequently, many potential cardiolipin species can exist (PMID: 16226238).

References
PMID 16678169, PMID 21173190, PMID 22409430, PMID 18238778, PMID 16460752, PMID 24549054, PMID 7772607, PMID 14702039, PMID 17974005